# Cardiolipin Biosynthesis CL(22:6(4Z,7Z,10Z,13Z,16Z,19Z)/18:1(9Z)/20:4(5Z,8Z,11Z,14Z)/22:6(4Z,7Z,10Z,13Z,16Z,19Z)) (SMP0241734)

Organism: Homo sapiens
Category: Metabolite Pathway / Metabolic

## Summary
Cardiolipin (CL) is an important component of the inner mitochondrial membrane where it constitutes about 20% of the total lipid composition. It is essential for the optimal function of numerous enzymes that are involved in mitochondrial energy metabolism (Wikipedia). Cardiolipin biosynthesis occurs mainly in the mitochondria, but there also exists an alternative synthesis route for CDP-diacylglycerol that takes place in the endoplasmic reticulum. This second route may supplement this pathway. All membrane-localized enzymes are coloured dark green in the image. First, dihydroxyacetone phosphate (or glycerone phosphate) from glycolysis is used by the cytosolic enzyme glycerol-3-phosphate dehydrogenase [NAD(+)] to synthesize sn-glycerol 3-phosphate. Second, the mitochondrial outer membrane enzyme glycerol-3-phosphate acyltransferase esterifies an acyl-group to the sn-1 position of sn-glycerol 3-phosphate to form 1-acyl-sn-glycerol 3-phosphate (lysophosphatidic acid or LPA). Third, the enzyme 1-acyl-sn-glycerol-3-phosphate acyltransferase converts LPA into phosphatidic acid (PA or 1,2-diacyl-sn-glycerol 3-phosphate) by esterifying an acyl-group to the sn-2 position of the glycerol backbone. PA is then transferred to the inner mitochondrial membrane to continue cardiolipin synthesis. Fourth, magnesium-dependent phosphatidate cytidylyltransferase catalyzes the conversion of PA into CDP-diacylglycerol. Fifth, CDP-diacylglycerol--glycerol-3-phosphate 3-phosphatidyltransferase synthesizes phosphatidylglycerophosphate (PGP). Sixth, phosphatidylglycerophosphatase and protein-tyrosine phosphatase dephosphorylates PGP to form phosphatidylglycerol (PG). Last, cardiolipin synthase catalyzes the synthesis of cardiolipin by transferring a phosphatidyl group from a second CDP-diacylglycerol to PG. It requires a divalent metal cation cofactor.

## Reactions among these elements
1. Dihydroxyacetone phosphate + NADH => Glycerol 3-phosphate + NAD; enzyme: Glycerol-3-phosphate dehydrogenase [NAD(+)], cytoplasmic (GPD1)
2. Docosahexaenoyl-CoA + Glycerol 3-phosphate => Coenzyme A + LysoPA(22:6(4Z,7Z,10Z,13Z,16Z,19Z)/0:0); enzyme: Glycerol-3-phosphate acyltransferase (GPAM)
3. LysoPA(22:6(4Z,7Z,10Z,13Z,16Z,19Z)/0:0) + Oleoyl-CoA => PA(22:6(4Z,7Z,10Z,13Z,16Z,19Z)/18:1(9Z)) + Coenzyme A; enzyme: 1-Acyl-sn-glycerol-3-phosphate acyltransferase epsilon (AGPAT5)
4. Cytidine triphosphate + PA(22:6(4Z,7Z,10Z,13Z,16Z,19Z)/18:1(9Z)) => Pyrophosphate + CDP-DG(22:6(4Z,7Z,10Z,13Z,16Z,19Z)/18:1(9Z)); enzyme: Phosphatidate cytidylyltransferase 2 (CDS2)
5. CDP-DG(22:6(4Z,7Z,10Z,13Z,16Z,19Z)/18:1(9Z)) + Glycerol 3-phosphate => PGP(22:6(4Z,7Z,10Z,13Z,16Z,19Z)/18:1(9Z)) + Cytidine monophosphate; enzyme: CDP-diacylglycerol--glycerol-3-phosphate 3-phosphatidyltransferase, mitochondrial (PGS1)

## Proteins
Glycerol-3-phosphate dehydrogenase [NAD(+)], cytoplasmic (GPD1, P21695); 1-Acyl-sn-glycerol-3-phosphate acyltransferase epsilon (AGPAT5, Q9NUQ2); Phosphatidate cytidylyltransferase 2 (CDS2, O95674); CDP-diacylglycerol--glycerol-3-phosphate 3-phosphatidyltransferase, mitochondrial (PGS1, Q32NB8); Phosphatidylglycerophosphatase and protein-tyrosine phosphatase 1 (PTPMT1, Q8WUK0); Cardiolipin synthase (CRLS1, Q9UJA2); Glycerol-3-phosphate acyltransferase

## Genes in the diagram
GPAM

## Metabolites
CDP-DG(20:4(5Z,8Z,11Z,14Z)/22:6(4Z,7Z,10Z,13Z,16Z,19Z)); CDP-DG(22:6(4Z,7Z,10Z,13Z,16Z,19Z)/18:1(9Z)); Coenzyme A; Cytidine monophosphate; Cytidine triphosphate; Dihydroxyacetone phosphate; Docosahexaenoyl-CoA; Glycerol 3-phosphate; Hydrogen Ion; LysoPA(22:6(4Z,7Z,10Z,13Z,16Z,19Z)/0:0); NAD; NADH; Oleoyl-CoA; PA(22:6(4Z,7Z,10Z,13Z,16Z,19Z)/18:1(9Z)); PG(16:0/16:0); PGP(22:6(4Z,7Z,10Z,13Z,16Z,19Z)/18:1(9Z)); Phosphate; Pyrophosphate; Water

## References
PMID 16678169, PMID 21173190, PMID 22409430, PMID 18238778, PMID 16460752, PMID 24549054, PMID 7772607, PMID 14702039, PMID 17974005